# Phosphatidylcholine Biosynthesis PC(18:0/24:0) (SMP0014388, PW015259)

Organism: Homo sapiens
Category: Metabolite Pathway / Metabolic

## Description
Phosphatidylcholines (PC) are a class of phospholipids that incorporate a phosphocholine headgroup into a diacylglycerol backbone. They are the most abundant phospholipid in eukaryotic cell membranes and has both structural and signalling roles. In eukaryotes, there exist two phosphatidylcholine biosynthesis pathways: the Kennedy pathway and the methylation pathway. The Kennedy pathway begins with the direct phosphorylation of free choline into phosphocholine followed by conversion into CDP-choline and subsequently phosphatidylcholine. It is the major synthesis route in animals. The methylation pathway involves the 3 successive methylations of phosphatidylethanolamine to form phosphatidylcholine. The first reaction of the Kennedy pathway involves the cytosol-localized enzyme choline/ethanolamine kinase catalyzing the conversion of choline into phosphocholine. Second, choline-phosphate cytidylyltransferase, localized to the endoplasmic reticulum membrane, catalyzes the conversion of phosphocholine to CDP-choline. Last, choline/ethanolaminephosphotransferase catalyzes phosphatidylcholine biosynthesis from CDP-choline. It requires either magnesium or manganese ions as cofactors. A parallel Kennedy pathway forms phosphatidylethanolamine from ethanolamine - the only difference being a different enzyme, ethanolamine-phosphate cytidylyltransferase, catalyzing the second step. Phosphatidylethanolamine is also synthesized from phosphatidylserine in the mitochondrial membrane by phosphatidylserine decarboxylase. Phosphatidylethanolamine funnels into the methylation pathway in which phosphatidylethanolamine N-methyltransferase (PEMT) then catalyzes three sequential N-methylation steps to convert phosphatidylethanolamine to phosphatidylcholine. PEMT uses S-adenosyl-L-methionine as a methyl donor.

## Reactions and transport
1. Ethanolamine + Adenosine triphosphate => Adenosine diphosphate + Hydrogen Ion + O-Phosphoethanolamine; catalysed by Choline kinase alpha (CHKA); EC 2.7.1.82
2. Cytidine triphosphate + O-Phosphoethanolamine => CDP-Ethanolamine + Pyrophosphate; catalysed by Ethanolamine-phosphate cytidylyltransferase (PCYT2); EC 2.7.7.14
3. CDP-Ethanolamine + DG(18:0/24:0/0:0) => Cytidine monophosphate + PE(18:0/24:0); catalysed by Choline/ethanolaminephosphotransferase 1 (CEPT1)
4. S-Adenosylmethionine + PE(18:0/24:0) => S-Adenosylhomocysteine + PE-NMe(18:0/24:0); catalysed by Phosphatidylethanolamine N-methyltransferase (PEMT)
5. S-Adenosylmethionine + PE-NMe(18:0/24:0) => S-Adenosylhomocysteine + PE-NMe2(18:0/24:0); catalysed by Phosphatidylethanolamine N-methyltransferase (PEMT); EC 2.1.1.71
6. PE-NMe2(18:0/24:0) + S-Adenosylmethionine => S-Adenosylhomocysteine + PC(18:0/24:0); catalysed by Phosphatidylethanolamine N-methyltransferase (PEMT); EC 2.1.1.71
7. Choline + Adenosine triphosphate => Adenosine diphosphate + Phosphorylcholine; catalysed by Choline kinase alpha (CHKA)
8. Cytidine triphosphate + Phosphorylcholine => CDP-Choline + Pyrophosphate; catalysed by Choline-phosphate cytidylyltransferase A (PCYT1A); EC 2.7.7.15
9. DG(18:0/24:0/0:0) + CDP-Choline => Cytidine monophosphate + Hydrogen Ion + PC(18:0/24:0); catalysed by Choline/ethanolaminephosphotransferase 1 (CEPT1)
10. PS(18:0/24:0) => Carbon dioxide + PE(18:0/24:0); catalysed by Phosphatidylserine decarboxylase proenzyme (PISD)

## Proteins
Phosphatidylethanolamine N-methyltransferase (PEMT, Q9UBM1); Phosphatidylserine decarboxylase proenzyme (PISD, Q9UG56); Ethanolamine-phosphate cytidylyltransferase (PCYT2, Q99447); Choline/ethanolaminephosphotransferase 1 (CEPT1, Q9Y6K0); Choline kinase alpha (CHKA, P35790); Choline-phosphate cytidylyltransferase A (PCYT1A, P49585)

## Metabolites
Adenosine diphosphate; Adenosine triphosphate; CDP-Choline; CDP-Ethanolamine; Carbon dioxide; Choline; Cytidine monophosphate; Cytidine triphosphate; DG(18:0/24:0/0:0); Ethanolamine; Hydrogen Ion; O-Phosphoethanolamine; PC(18:0/24:0); PE(18:0/24:0); PE-NMe(18:0/24:0); PE-NMe2(18:0/24:0); PS(18:0/24:0); Phosphorylcholine; Pyrophosphate; S-Adenosylhomocysteine; S-Adenosylmethionine

## References
PMID 19915674, PMID 22791820, PMID 10893425, PMID 24387990, PMID 24387991, PMID 7918629, PMID 9083101, PMID 14702039